One subsystem of KBase model GCF_000008205.1, a genome-scale metabolic model of Mesomycoplasma hyopneumoniae J: 11 reactions and 1 gene.
The model file names no subsystems; reactions are grouped by the subsystem or pathway that their identifiers have in BiGG, VMH, KEGG or MetaCyc, so a group may be only a fragment of its pathway.

1. 2,3-Dihydroxy-3-methylbutanoate:NADP+ oxidoreductase (isomerizing), EC 1.1.1.86
   NADPH + H+ + ALCTT -> NADP + 2,3-Dihydroxy-isovalerate  (cytosol)

2. 2,3-Dihydroxy-3-methylbutanoate hydro-lyase, EC 4.2.1.9
   2,3-Dihydroxy-isovalerate -> H2O + 3-Methyl-2-oxobutanoate  (cytosol)

3. 5,10-Methylenetetrahydrofolate:3-methyl-2-oxobutanoate hydroxymethyltransferase, EC 2.1.2.11
   H2O + 3-Methyl-2-oxobutanoate + 5-10-Methylenetetrahydrofolate -> Tetrahydrofolate + 2-Dehydropantoate  (cytosol)

4. (R)-Pantoate:NADP+ 2-oxidoreductase, EC 1.1.1.169
   NADPH + H+ + 2-Dehydropantoate -> NADP + Pantoate  (cytosol)

5. Pantothenate amidohydrolase, EC 3.5.1.22
   beta-Alanine + Pantoate -> H2O + PAN  (cytosol)

6. ATP:pantothenate 4'-phosphotransferase, EC 2.7.1.33
   ATP + PAN -> ADP + H+ + 4-phosphopantothenate  (cytosol)

7. (R)-4'-Phosphopantothenate:L-cysteine ligase, EC 6.3.2.5, 6.3.2.51
   ATP + L-Cysteine + 4-phosphopantothenate -> PPi + AMP + 2 H+ + (R)-4'-Phosphopantothenoyl-L-cysteine  (cytosol)

8. N-[(R)-4'-Phosphopantothenoyl]-L-cysteine carboxy-lyase, EC 4.1.1.36
   H+ + (R)-4'-Phosphopantothenoyl-L-cysteine -> CO2 + Phosphopantetheine  (cytosol)

9. [Acyl-carrier-protein] 4'-pantetheine-phosphohydrolase, EC 3.1.4.14
   2 H+ + Phosphopantetheine + apo-ACP -> H2O + ACP  (cytosol)

10. Dephospho-CoA nucleotidohydrolase, EC 3.6.1.9
   AMP + 2 H+ + Phosphopantetheine -> H2O + Dephospho-CoA  (cytosol)

11. ATP:dephospho-CoA 3'-phosphotransferase, EC 2.7.1.24
   ATP + Dephospho-CoA -> ADP + CoA + H+  (cytosol)
   Genes: MHJ_RS01875

Subsystem: Pantothenate and CoA biosynthesis